Sulfur cycle - Brucella sp. 2002734562
KEGG pathway bru01320
Organism: Brucella sp. 2002734562 (Prokaryotes > Bacteria > Alphaproteobacteria > Brucella)
Derived from the reference map by orthology, which does not show that the pathway is active here.
Class: Pathway map

Assimilatory sulfate reduction, sulfate => H2S (module M00176, complete in this genome)
1) Sulfate => Adenylyl sulfate. ATP + Sulfate <=> Diphosphate + Adenylyl sulfate (R00529, EC 2.7.7.4). Catalysed by bifunctional enzyme CysN/CysC: BFS01_00895; sulfate adenylyltransferase subunit 2: BFS01_00890.
2) Adenylyl sulfate => 3'-Phosphoadenylyl sulfate. ATP + Adenylyl sulfate <=> ADP + 3'-Phosphoadenylyl sulfate (R00509, EC 2.7.1.25). Catalysed by bifunctional enzyme CysN/CysC: BFS01_00895.
3) 3'-Phosphoadenylyl sulfate => Sulfite. Thioredoxin + 3'-Phosphoadenylyl sulfate <=> Thioredoxin disulfide + Sulfite + Adenosine 3',5'-bisphosphate (R02021, EC 1.8.4.8). Catalysed by phosphoadenosine phosphosulfate reductase: BFS01_00845.
4) Sulfite => Hydrogen sulfide. Hydrogen sulfide + 3 NADP+ + 3 H2O <=> Sulfite + 3 NADPH + 3 H+ (R00858, EC 1.8.1.2). Catalysed by sulfite reductase (NADPH) flavoprotein alpha-component: BFS01_11485; sulfite reductase (NADPH) hemoprotein beta-component: BFS01_00840.

Further reactions
* Thiosulfate => Tetrathionate. 2 Thiosulfate + 2 Ferricytochrome c <=> Tetrathionate + 2 Ferrocytochrome c (R00029, EC 1.8.2.2). Catalysed by thiosulfate dehydrogenase: BFS01_14390.
* Hydrogen sulfide => L-Cysteine. O-Acetyl-L-serine + Hydrogen sulfide <=> L-Cysteine + Acetate (R00897, EC 2.5.1.47). Catalysed by cysteine synthase: BFS01_05110, BFS01_09375.

Modules complete in this genome
* Cysteine biosynthesis, serine => cysteine (M00021)
* Assimilatory sulfate reduction, sulfate => H2S (M00176)
